Trehalose Biosynthesis I (SMP0517649)

Organism: Prevotella stercorea DSM 18206
Category: Metabolite Pathway / Metabolic
Propagated by homology from SMP0002100

Description
Trehalose is a disaccharide made of two glucose molecules that can be used as a store of energy, as well as water retention and protection from freezing at low temperatures. In this pathway, glucose-6-phosphate from the galactose metabolism pathway combines with uridine diphosphate glucose to form alpha,alpha-trehalose 6-phosphate, as well as uridine 5’-diphosphate and a hydrogen ion as byroducts in a reaction catalyzed by alpha,alpha-trehalose-phosphate synthase [UDP-forming]. Following this, alpha,alpha-trehalose 6-phosphate is converted to alpha,alpha-trehalose following the hydrolytic cleavage of its phosphate group by trehalose-phosphate phosphatase. Alpha,alpha-trehalose can then function as energy stores until it is broken down as a part of the trehalose degradation pathway when needed.